# ABC transporters - Sphingobium sp. JS3065
KEGG pathway spjs02010
Organism: Sphingobium sp. JS3065 (Prokaryotes > Bacteria > Alphaproteobacteria > Sphingobium)
Projected from a reference pathway through KEGG orthologs, so not all of it need apply to this organism.
Only part of this genome's gene assignments is listed here.
Class: Environmental Information Processing > Membrane transport

The ATP-binding cassette (ABC) transporters form one of the largest known protein families, and are widespread in bacteria, archaea, and eukaryotes. They couple ATP hydrolysis to active transport of a wide variety of substrates such as ions, sugars, lipids, sterols, peptides, proteins, and drugs. The structure of a prokaryotic ABC transporter usually consists of three components; typically two integral membrane proteins each having six transmembrane segments, two peripheral proteins that bind and hydrolyze ATP, and a periplasmic (or lipoprotein) substrate-binding protein. Many of the genes for the three components form operons as in fact observed in many bacterial and archaeal genomes. On the other hand, in a typical eukaryotic ABC transporter, the membrane spanning protein and the ATP-binding protein are fused, forming a multi-domain protein with the membrane-spanning domain (MSD) and the nucleotide-binding domain (NBD).

## Interactions and regulation (reference wiring, genes placed by orthology)
Orthophosphate is linked to the complex of pstA + pstC (relation type not given).
Nitrate/Nitrite/Cyanate is linked to ntrB (relation type not given).
Molybdate is linked to the complex of modB + modA (relation type not given).
Lipopolysaccharide is linked to the complex of lptB + lptG (relation type not given).
Heme is linked to ccmA (relation type not given).
Phospholipid is linked to NUH86_14090 [mlaF] (relation type not given).

## Genes
modB (NUH86_12200): molybdate ABC transporter permease subunit [K02018]
modA (NUH86_12190): molybdate transport system substrate-binding protein [K02020]
pstC (NUH86_00440): phosphate transport system permease protein [K02037]
pstA (NUH86_00435): phosphate transport system permease protein [K02038]
NUH86_14090: ABC transporter ATP-binding protein [K02065]
ccmA (NUH86_00760): heme exporter protein A [K02193; EC 7.6.2.5]
lptB (NUH86_05005): lipopolysaccharide export system ATP-binding protein [K06861; EC 7.5.2.5]
lptB (NUH86_12900): lipopolysaccharide export system ATP-binding protein [K06861; EC 7.5.2.5]
ftsE (NUH86_14615): cell division transport system ATP-binding protein [K09812]
lptG (NUH86_00555): lipopolysaccharide export system permease protein [K11720]
ntrB (NUH86_06225): nitrate/nitrite transport system permease protein [K15577]
cydD (NUH86_04815): ATP-binding cassette, subfamily C, bacterial CydD [K16013]
